AGORA2 Escherichia coli PA35: Drug metabolism (part 1 of 2)
Organism: Escherichia coli PA35
184 reactions and 5 genes.

- 1-hydroxy S-ibuprofen-glucuronide + H2O => 1-hydroxy S-ibuprofen + D-glucuronate + H+ in the cytosol. 1-hydroxy S-ibuprofen beta-glucuronidase, encoded by 1051352.3.2471_56.peg or 1051352.3.2472_56.peg.
- 1-OH-midazolam-glucuronide + H2O => 1-OH-midazolam + D-glucuronate in the cytosol. 1-OH-midazolam-glucuronide beta-glucuronidase, encoded by 1051352.3.2471_56.peg or 1051352.3.2472_56.peg.
- 2-hydroxy-atorvastatin-acyl-glucuronide + H2O => 2-hydroxy-atorvastatin-acid / ortho-hydroxy-atorvastatin acid + D-glucuronate + H+ in the cytosol. 2-hydroxy-atorvastatin-acyl-glucuronide beta-glucuronidase, encoded by 1051352.3.2471_56.peg or 1051352.3.2472_56.peg.
- 2-hydroxy-atorvastatin-lactone-glucuronide + H2O => 2-hydroxy-atorvastatin-lactone / ortho-hydroxy-atorvastatin lactone + D-glucuronate in the cytosol. 2-hydroxy-atorvastatin-lactone-glucuronide beta-glucuronidase, encoded by 1051352.3.2471_56.peg or 1051352.3.2472_56.peg.
- 2-hydroxy S-ibuprofen-glucuronide + H2O => 2-hydroxy-S-ibuprofen + D-glucuronate + H+ in the cytosol. 2-hydroxy-S-ibuprofen beta-glucuronidase, encoded by 1051352.3.2471_56.peg or 1051352.3.2472_56.peg.
- 2-Hydroxy Carbamazepine Glucuronide + H2O => 2-Hydroxycarbamazepine + D-glucuronate in the cytosol. 2-Hydroxy Carbamazepine Glucuronide beta-glucuronidase, encoded by 1051352.3.2471_56.peg or 1051352.3.2472_56.peg.
- 2-Hydroxymetronidazole Glucuronide + H2O => 2-Hydroxymetronidazole + D-glucuronate in the cytosol. 2-Hydroxymetronidazole Glucuronide beta-glucuronidase, encoded by 1051352.3.2471_56.peg or 1051352.3.2472_56.peg.
- 3-hydroxy S-ibuprofen-glucuronide + H2O => 3-hydroxy S-ibuprofen + D-glucuronate + H+ in the cytosol. 3-hydroxy S-ibuprofen beta-glucuronidase, encoded by 1051352.3.2471_56.peg or 1051352.3.2472_56.peg.
- 3-Hydroxy Carbamazepine Glucuronide + H2O => 3-Hydroxycarbamazepine + D-glucuronate in the cytosol. 3-Hydroxy Carbamazepine Glucuronide beta-glucuronidase, encoded by 1051352.3.2471_56.peg or 1051352.3.2472_56.peg.
- 3-Hydroxydesloratadine Glucuronide + H2O => 3-Hydroxydesloratadine + D-glucuronate in the cytosol. 3-Hydroxydesloratadine Glucuronide beta-glucuronidase, encoded by 1051352.3.2471_56.peg or 1051352.3.2472_56.peg.
- 3-Hydroxy N-Desethylamiodarone Glucuronide (3-Hydroxy_MDEA_Glc) (M15) + H2O => 3-Hydroxy N-Desethylamiodarone (3-Hydroxy_MDEA) (M8) + D-glucuronate in the cytosol. 3-Hydroxy N-Desethylamiodarone Glucuronide (3-Hydroxy_MDEA_Glc) (M15) beta-glucuronidase, encoded by 1051352.3.2471_56.peg or 1051352.3.2472_56.peg.
- 3-Hydroxymorphinan O-Glucuronide + H2O => 3-Hydroxymorphinan + D-glucuronate in the cytosol. 3-Hydroxymorphinan O-Glucuronide beta-glucuronidase, encoded by 1051352.3.2471_56.peg or 1051352.3.2472_56.peg.
- 4-Dehydroxytempol 1-O-Glucuronide + H2O => 4-Dehydroxytempol + D-glucuronate + H+ in the cytosol. 4-Dehydroxytempol 1-O-Glucuronide beta-glucuronidase, encoded by 1051352.3.2471_56.peg or 1051352.3.2472_56.peg.
- 4-OH-midazolam-glucuronide + H2O => 4-OH-midazolam + D-glucuronate in the cytosol. 4-OH-midazolam-glucuronide beta-glucuronidase, encoded by 1051352.3.2471_56.peg or 1051352.3.2472_56.peg.
- 4-Hydroxydiclofenac Glucuronide + H2O => 4-Hydroxydiclofenac + D-glucuronate + H+ in the cytosol. 4-Hydroxydiclofenac Glucuronide beta-glucuronidase, encoded by 1051352.3.2471_56.peg or 1051352.3.2472_56.peg.
- 4-Hydroxybenzyl Ketoprofen Glucuronide + H2O => 4-Hydroxybenzyl Ketoprofen + D-glucuronate + H+ in the cytosol. 4-Hydroxybenzyl Ketoprofen Glucuronide beta-glucuronidase, encoded by 1051352.3.2471_56.peg or 1051352.3.2472_56.peg.
- 4-Hydroxy Levamisole Glucuronide + H2O => 4-Hydroxy Levamisole (M1) + D-glucuronate in the cytosol. 4-Hydroxy Levamisole Glucuronide beta-glucuronidase, encoded by 1051352.3.2471_56.peg or 1051352.3.2472_56.peg.
- 4-Hydroxymethamphetamine Glucuronide + H2O => 4-Hydroxymethamphetamine + D-glucuronate + H+ in the cytosol. 4-Hydroxymethamphetamine Glucuronide beta-glucuronidase, encoded by 1051352.3.2471_56.peg or 1051352.3.2472_56.peg.
- 4-Hydroxypropranolol Glucuronide + H2O => 4-Hydroxypropanolol + D-glucuronate in the cytosol. 4-Hydroxypropranolol Glucuronide beta-glucuronidase, encoded by 1051352.3.2471_56.peg or 1051352.3.2472_56.peg.
- 4-Hydroxy Triazolam Glucuronide + H2O => 4-Hydroxytriazolam + D-glucuronate in the cytosol. 4-Hydroxy Triazolam Glucuronide beta-glucuronidase, encoded by 1051352.3.2471_56.peg or 1051352.3.2472_56.peg.
- 4-Hydroxyvoriconazole Glucuronide + H2O => 4-Hydroxyvoriconazole + D-glucuronate + H+ in the cytosol. 4-Hydroxyvoriconazole Glucuronide beta-glucuronidase, encoded by 1051352.3.2471_56.peg or 1051352.3.2472_56.peg.
- 5-hydroxy-fluvastatin-glucuronide + H2O => 5-hydroxy-fluvastatin + D-glucuronate in the cytosol. 5-hydroxy-fluvastatin-glucuronide beta-glucuronidase, encoded by 1051352.3.2471_56.peg or 1051352.3.2472_56.peg.
- 5-Hydroxy-Sulfapyridine-O-Glucuronide + H2O => 5-Hydroxy-Sulfapyridine + D-glucuronate + H+ in the cytosol. 5-Hydroxy-Sulfapyridine-O-Glucuronide beta-glucuronidase, encoded by 1051352.3.2471_56.peg or 1051352.3.2472_56.peg.
- 6-beta-OH-gliclazide-glucuronide + H2O => 6-beta-OH-gliclazide + D-glucuronate in the cytosol. 6-beta-OH-gliclazide-glucuronide beta-glucuronidase, encoded by 1051352.3.2471_56.peg or 1051352.3.2472_56.peg.
- 6-hydroxy-fluvastatin-glucuronide + H2O => 6-hydroxy-fluvastatin + D-glucuronate in the cytosol. 6-hydroxy-fluvastatin-glucuronide beta-glucuronidase, encoded by 1051352.3.2471_56.peg or 1051352.3.2472_56.peg.
- 7-beta-OH-gliclazide-glucuronide + H2O => 7-beta-OH-gliclazide + D-glucuronate in the cytosol. 7-beta-OH-gliclazide beta-glucuronidase, encoded by 1051352.3.2471_56.peg or 1051352.3.2472_56.peg.
- 7-hydroxy-Efavirenz Glucuronide + H2O => 7-hydroxy-Efavirenz + D-glucuronate + H+ in the cytosol. 7-hydroxy-Efavirenz Glucuronide beta-glucuronidase, encoded by 1051352.3.2471_56.peg or 1051352.3.2472_56.peg.
- 8,14-Dihydroxyefavirenz Glucuronide + H2O => 8,14-Dihydroxyefavirenz + D-glucuronate + H+ in the cytosol. 8 14-Dihydroxyefavirenz Glucuronide beta-glucuronidase, encoded by 1051352.3.2471_56.peg or 1051352.3.2472_56.peg.
- 8-hydroxy-Efavirenz Glucuronide + H2O => 8-hydroxy-Efavirenz + D-glucuronate + H+ in the cytosol. 8-hydroxy-Efavirenz Glucuronide beta-glucuronidase, encoded by 1051352.3.2471_56.peg or 1051352.3.2472_56.peg.
- 5-Aminosalicylic Acid (Mesalamine) + Acetyl-CoA => N-Acetyl-5-Aminosalicylic Acid + CoA in the cytosol. 5-aminosalicylic acid acetylation, encoded by 1051352.3.2287_48.peg or 1051352.3.2288_48.peg.
- Acetaminophen glucuronide + H2O => acetaminophen/ paracetamol + D-glucuronate in the cytosol. Acetaminophen glucuronide beta-glucuronidase, encoded by 1051352.3.2471_56.peg or 1051352.3.2472_56.peg.
- Acetaminophen Glucuronide + H2O => acetaminophen/ paracetamol + D-glucuronate in the cytosol. Acetaminophen Glucuronide beta-glucuronidase, encoded by 1051352.3.2471_56.peg or 1051352.3.2472_56.peg.
- Acetyl 4-Aminobenzoylglycine Glucuronide + H2O => Acetyl 4-Aminobenzoylglycine + D-glucuronate in the cytosol. Acetyl 4-Aminobenzoylglycine Glucuronide beta-glucuronidase, encoded by 1051352.3.2471_56.peg or 1051352.3.2472_56.peg.
- O2 [periplasm] + R788 (Fostamatinib) [periplasm] => CO2 [periplasm] + H+ [cytosol] + phosphate [cytosol] + R406 [periplasm]. Glycerone Phosphate Phosphohydrolase (Fostamatinib), periplasmatic, no gene assigned.
- 4-Hydroxyalprazolam Glucuronide + H2O => 4-Hydroxyalprazolam + D-glucuronate in the cytosol. 4-Hydroxyalprazolam Glucuronide beta-glucuronidase, encoded by 1051352.3.2471_56.peg or 1051352.3.2472_56.peg.
- Alpha-Hydroxyalprazolam Glucuronide + H2O => Alpha-Hydroxyalprazolam + D-glucuronate in the cytosol. Alpha-Hydroxyalprazolam Glucuronide beta-glucuronidase, encoded by 1051352.3.2471_56.peg or 1051352.3.2472_56.peg.
- Desmethylalfentanil Glucuronide (AM14 Glucuronide) + H2O => Desmethylalfentanil (AM14) + D-glucuronate + H+ in the cytosol. Desmethylalfentanil Glucuronide (AM14 Glucuronide) beta-glucuronidase, encoded by 1051352.3.2471_56.peg or 1051352.3.2472_56.peg.
- AM1c-glucuronide (cyclosporine) + H2O => AM1c (cyclosporine) + D-glucuronate in the cytosol. AM1c-glucuronide (cyclosporine) beta-glucuronidase, encoded by 1051352.3.2471_56.peg or 1051352.3.2472_56.peg.
- N-(4-Hydroxyphenyl)Propanamide Glucuronide (AM5 Glucuronide) + H2O => N-(4-Hydroxyphenyl)Propanamide (AM5) + D-glucuronate + H+ in the cytosol. N-(4-Hydroxyphenyl)Propanamide Glucuronide (AM5 Glucuronide) beta-glucuronidase, encoded by 1051352.3.2471_56.peg or 1051352.3.2472_56.peg.
- Desmethylnoralfentanil Glucuronide (AM6 Glucuronide) + H2O => Desmethylnoralfentanil (AM6) + D-glucuronate + H+ in the cytosol. Desmethylnoralfentanil Glucuronide (AM6 Glucuronide) beta-glucuronidase, encoded by 1051352.3.2471_56.peg or 1051352.3.2472_56.peg.
- Carboxylamiodarone Glucuronide (M19) + H2O => Carboxylamiodarone (M12) + D-glucuronate + H+ in the cytosol. Carboxylamiodarone Glucuronide (M19) beta-glucuronidase, encoded by 1051352.3.2471_56.peg or 1051352.3.2472_56.peg.
- Amiodarone Glucuronide (M16) + H2O => Amiodarone + D-glucuronate + H+ in the cytosol. Amiodarone Glucuronide (M16) beta-glucuronidase, encoded by 1051352.3.2471_56.peg or 1051352.3.2472_56.peg.
- Amantadine M6 Glucuronide + H2O => Oxidation Product Of M3 M6 + D-glucuronate in the cytosol. Amantadine M6 Glucuronide beta-glucuronidase, encoded by 1051352.3.2471_56.peg or 1051352.3.2472_56.peg.
- 4-Aminobenzoylglycine Glucuronide + H2O => 4-Aminobenzoylglycine + D-glucuronate in the cytosol. 4-Aminobenzoylglycine Glucuronide beta-glucuronidase, encoded by 1051352.3.2471_56.peg or 1051352.3.2472_56.peg.
- atorvastatin-acyl-glucuronide / G2 => atorvastatin-lactone + D-glucuronate in the cytosol. atorvastatin-acyl-glucuronide / G2 beta-glucuronidase, encoded by 1051352.3.2471_56.peg or 1051352.3.2472_56.peg.
- atorvastatin-ether-glucuronide -G1 + 2 H2O => atorvastatin-acid + 2 D-glucuronate in the cytosol. atorvastatin-ether-glucuronide -G1 beta-glucuronidase, encoded by 1051352.3.2471_56.peg or 1051352.3.2472_56.peg.
- atorvastatin-lactone-ether-glucuronide / G3 + H2O => atorvastatin-lactone + D-glucuronate in the cytosol. atorvastatin-lactone-ether-glucuronide / G3 beta-glucuronidase, encoded by 1051352.3.2471_56.peg or 1051352.3.2472_56.peg.
- Bis-(P-Hydroxy-Phenyl)-Pyridyl-2-Methane Glucuronide + H2O => (Bis-(P-Hydroxyphenyl)-Pyridyl-2-Methane + D-glucuronate + H+ in the cytosol. Bis-(P-Hydroxy-Phenyl)-Pyridyl-2-Methane Glucuronide beta-glucuronidase, encoded by 1051352.3.2471_56.peg or 1051352.3.2472_56.peg.
- BILR M10 + H2O => BILR 355 + D-glucuronate + H+ in the cytosol. BILR M10 beta-glucuronidase, encoded by 1051352.3.2471_56.peg or 1051352.3.2472_56.peg.
- BILR M12 + H2O => BILR M7 + D-glucuronate + H+ in the cytosol. BILR M12 beta-glucuronidase, encoded by 1051352.3.2471_56.peg or 1051352.3.2472_56.peg.
- BILR M15 + H2O => BILR M14 + D-glucuronate + H+ in the cytosol. BILR M15 beta-glucuronidase, encoded by 1051352.3.2471_56.peg or 1051352.3.2472_56.peg.
- BILR M16 + H2O => BILR 355 + D-glucuronate + H+ in the cytosol. BILR M16 beta-glucuronidase, encoded by 1051352.3.2471_56.peg or 1051352.3.2472_56.peg.
- Bosentan Glucuronide + H2O => Bosentan + D-glucuronate + H+ in the cytosol. Bosentan Glucuronide beta-glucuronidase, encoded by 1051352.3.2471_56.peg or 1051352.3.2472_56.peg.
- Benzoic Acid Glucuronide + H2O => benzoate + D-glucuronate + H+ in the cytosol. Benzoic Acid Glucuronide beta-glucuronidase, encoded by 1051352.3.2471_56.peg or 1051352.3.2472_56.peg.
- Chloramphenicol [periplasm] + H+ [cytosol] + NADPH [cytosol] <=> H2O [cytosol] + NADP+ [cytosol] + Nitrosochloramphenicol [periplasm]. Chloramphenicol Microbiota nitroreduction, periplasmatic, no gene assigned.
- S-carboxy ibuprofen glucuronide + H2O => S-carboxy ibuprofen + D-glucuronate + H+ in the cytosol. S-carboxy ibuprofen beta-glucuronidase, encoded by 1051352.3.2471_56.peg or 1051352.3.2472_56.peg.
- Carbamazepine Glucuronide + H2O => Carbamazepine + D-glucuronate in the cytosol. Carbamazepine Glucuronide beta-glucuronidase, encoded by 1051352.3.2471_56.peg or 1051352.3.2472_56.peg.
- 4 H+ [cytosol] + 0.5 O2 [cytosol] + Ubiquinol-8 [cytosol] => H2O [cytosol] + 4 H+ [periplasm] + Ubiquinone-8 [cytosol]. Cytochrome Cbb3 oxidase (Ubiquinol), periplasmatic, no gene assigned.
- CD6168 Glucuronide + H2O => CD6168 + D-glucuronate + 2 H+ in the cytosol. CD6168 Glucuronide beta-glucuronidase, encoded by 1051352.3.2471_56.peg or 1051352.3.2472_56.peg.
- Chloramphenicol 3-Glucuronide + H2O => Chloramphenicol + D-glucuronate in the cytosol. Chloramphenicol 3-Glucuronide beta-glucuronidase, encoded by 1051352.3.2471_56.peg or 1051352.3.2472_56.peg.
- Carboxycelecoxib Glucuronide + H2O => Carboxycelecoxib + D-glucuronate + H+ in the cytosol. Carboxycelecoxib Glucuronide beta-glucuronidase, encoded by 1051352.3.2471_56.peg or 1051352.3.2472_56.peg.
- Celecoxib Glucuronide + H2O => Celecoxib + D-glucuronate in the cytosol. Celecoxib Glucuronide beta-glucuronidase, encoded by 1051352.3.2471_56.peg or 1051352.3.2472_56.peg.
- Clopidogrel Acyl-Beta-D-Glucuronide + H2O => Clopidogrel Carboxylic Acid + D-glucuronate in the cytosol. Clopidogrel Acyl-Beta-D-Glucuronide beta-glucuronidase, encoded by 1051352.3.2471_56.peg or 1051352.3.2472_56.peg.
- cerivastatin-M1-glucuronide + H2O => cerivastatin-M1 + D-glucuronate in the cytosol. cerivastatin-M1-glucuronide beta-glucuronidase, encoded by 1051352.3.2471_56.peg or 1051352.3.2472_56.peg.
- cerivastatin-M23-glucuronide + H2O => cerivastatin-M23 + D-glucuronate in the cytosol. cerivastatin-M23-glucuronide beta-glucuronidase, encoded by 1051352.3.2471_56.peg or 1051352.3.2472_56.peg.
- Clonazepam [periplasm] + 3 H+ [cytosol] + 3 NADPH [cytosol] <=> 7-Aminoclonazepam [periplasm] + 2 H2O [cytosol] + 3 NADP+ [cytosol]. Clonazepam Microbiota nitroreduction, periplasmatic, no gene assigned.
- Deaminated Amiodarone Glucuronide (M14) + H2O => Deaminated Amiodarone (M5) + D-glucuronate in the cytosol. Deaminated Amiodarone Glucuronide (M14) beta-glucuronidase, encoded by 1051352.3.2471_56.peg or 1051352.3.2472_56.peg.
- Diclofenac Acyl Glucuronide + H2O => Diclofenac + D-glucuronate + H+ in the cytosol. Diclofenac Acyl Glucuronide beta-glucuronidase, encoded by 1051352.3.2471_56.peg or 1051352.3.2472_56.peg.
- Di-N-Desethylamiodarone Glucuronide Conjugate (DDEA_Glc) + H2O => Di-N-Desethylamiodarone (DDEA) + D-glucuronate in the cytosol. Di-N-Desethylamiodarone Glucuronide Conjugate (DDEA_Glc) beta-glucuronidase, encoded by 1051352.3.2471_56.peg or 1051352.3.2472_56.peg.
- Desmethylastemozole Glucuronide + H2O => Desmethylastemizole + D-glucuronate in the cytosol. Desmethylastemozole Glucuronide beta-glucuronidase, encoded by 1051352.3.2471_56.peg or 1051352.3.2472_56.peg.
- Digoxin 16-Glucuronide + H2O => Digoxin + D-glucuronate + H+ in the cytosol. Digoxin 16-Glucuronide beta-glucuronidase, encoded by 1051352.3.2471_56.peg or 1051352.3.2472_56.peg.
- Deleobuvir Glucuronide + H2O => Deleobuvir + D-glucuronate + 2 H+ in the cytosol. Deleobuvir Glucuronide beta-glucuronidase, encoded by 1051352.3.2471_56.peg or 1051352.3.2472_56.peg.
- Donepezil Metabolite M11 + H2O => 6-O-Desmethyldonepezil + D-glucuronate in the cytosol. Donepezil Metabolite M11 beta-glucuronidase, encoded by 1051352.3.2471_56.peg or 1051352.3.2472_56.peg.
- Donepezil Metabolite M12 + H2O => 5-O-Desmethyl Donepezil + D-glucuronate in the cytosol. Donepezil Metabolite M12 beta-glucuronidase, encoded by 1051352.3.2471_56.peg or 1051352.3.2472_56.peg.
- Donepezil Metabolite M13 + H2O => Donepezil Metabolite M9 + D-glucuronate in the cytosol. Donepezil Metabolite M13 beta-glucuronidase, encoded by 1051352.3.2471_56.peg or 1051352.3.2472_56.peg.
- Donepezil Metabolite M14 + H2O => Donepezil Metabolite M9 + D-glucuronate in the cytosol. Donepezil Metabolite M14 beta-glucuronidase, encoded by 1051352.3.2471_56.peg or 1051352.3.2472_56.peg.
- Etravarine Dihydroxylated Glucuronide + H2O => Etravarine Dihydroxylated (M4, M5, M6) + D-glucuronate + H+ in the cytosol. Etravarine Dihydroxylated Glucuronide beta-glucuronidase, encoded by 1051352.3.2471_56.peg or 1051352.3.2472_56.peg.
- Dihydroxyvoriconazole Glucuronide + H2O => Dihydroxyvoriconazole + D-glucuronate + H+ in the cytosol. Dihydroxyvoriconazole Glucuronide beta-glucuronidase, encoded by 1051352.3.2471_56.peg or 1051352.3.2472_56.peg.
- Dextrorphan O-Glucuronide + H2O => Dextrorphan + D-glucuronate + H+ in the cytosol. Dextrorphan O-Glucuronide beta-glucuronidase, encoded by 1051352.3.2471_56.peg or 1051352.3.2472_56.peg.
- Efavirenz Glucuronide + H2O => Efavirenz + D-glucuronate + H+ in the cytosol. Efavirenz Glucuronide beta-glucuronidase, encoded by 1051352.3.2471_56.peg or 1051352.3.2472_56.peg.
- Eltrombopag Glucuronide (M2) + H2O => Eltrombopag + D-glucuronate + H+ in the cytosol. Eltrombopag Glucuronide (M2) beta-glucuronidase, encoded by 1051352.3.2471_56.peg or 1051352.3.2472_56.peg.
- Eltrombopag M4 (Glucuronide Conjugate) + H2O => D-glucuronate + H+ + Sb_Y (Intermediate Of M4) in the cytosol. Eltrombopag M4 (Glucuronide Conjugate) beta-glucuronidase, encoded by 1051352.3.2471_56.peg or 1051352.3.2472_56.peg.
- 17beta-estradiol 3-glucosiduronic acid + H2O => Estradiol c + D-glucuronate + H+ in the cytosol. Estradiol-17-glucuronide beta-glucuronidase, encoded by 1051352.3.2471_56.peg or 1051352.3.2472_56.peg.
- 16-Glucuronide-estriol + H2O => Estriol c + D-glucuronate + H+ in the cytosol. Estriol-16-glucuronide beta-glucuronidase, encoded by 1051352.3.2471_56.peg or 1051352.3.2472_56.peg.
- estrone 3-glucosiduronic acid + H2O => Estrone cytosol + D-glucuronate + H+ in the cytosol. Estrone-3-glucuronide beta-glucuronidase, encoded by 1051352.3.2471_56.peg or 1051352.3.2472_56.peg.
- Ezetimibe Glucuronide + H2O => Ezetimibe + D-glucuronate in the cytosol. Ezetimibe Glucuronide beta-glucuronidase, encoded by 1051352.3.2471_56.peg or 1051352.3.2472_56.peg.
- 5-Fluorocytosine + H2O + H+ => 5-Fluorouracil + Ammonium in the cytosol. Cytosine Deaminase (5-Fluorocytosine), encoded by 1051352.3.830.peg.
- 5-Fluorocytosine + H2O + H+ => 5-Fluorouracil + Ammonium in the periplasm. Cytosine Deaminase (5-Fluorocytosine), periplasmatic, no gene assigned.
- fluvstatin-glucuronide + H2O => fluvastatin + D-glucuronate in the cytosol. fluvstatin-glucuronide beta-glucuronidase, encoded by 1051352.3.2471_56.peg or 1051352.3.2472_56.peg.
- des-isopropyl-dihydro-fluvastatin-tetranor-glucuronide + H2O => des-isopropyl-dihydro-fluvastatin-tetranor + D-glucuronate in the cytosol. des-isopropyl-dihydro-fluvastatin-tetranor-glucuronide beta-glucuronidase, encoded by 1051352.3.2471_56.peg or 1051352.3.2472_56.peg.
- Galantamine Glucuronide + H2O => D-glucuronate + Galantamine in the cytosol. Galantamine Glucuronide beta-glucuronidase, encoded by 1051352.3.2471_56.peg or 1051352.3.2472_56.peg.
- Gemfibrozil 1-O-Beta-Glucuronide + H2O => D-glucuronate + Gemfibrozil + H+ in the cytosol. Gemfibrozil 1-O-Beta-Glucuronide beta-glucuronidase, encoded by 1051352.3.2471_56.peg or 1051352.3.2472_56.peg.
- M3 Glucuronide + H2O => D-glucuronate + Gemfibrozil M3 (Benzoic Acid Metabolite) + H+ in the cytosol. M3 Glucuronide beta-glucuronidase, encoded by 1051352.3.2471_56.peg or 1051352.3.2472_56.peg.